Histidine metabolism in Streptococcus agalactiae LMG 15089
Subsystem of AGORA2 Streptococcus agalactiae LMG 15089, a genome-scale metabolic model of Streptococcus agalactiae LMG 15089, version 2.01. It holds 13 reactions and 5 genes.

1. ATP phosphoribosyltransferase (ATPPRT), EC 2.4.2.17
   ATP + 5-Phospho-alpha-D-ribose 1-diphosphate => Diphosphate + 1-(5-Phosphoribosyl)-ATP  (cytosol)

2. phosphoribosyl-ATP pyrophosphatase (PRATPP), EC 3.6.1.31
   Water + 1-(5-Phosphoribosyl)-ATP => proton + Diphosphate + 1-(5-Phosphoribosyl)-AMP  (cytosol)

3. phosphoribosyl-AMP cyclohydrolase (PRAMPC), EC 3.5.4.19
   Water + 1-(5-Phosphoribosyl)-AMP => 1-(5-Phosphoribosyl)-5-[(5-phosphoribosylamino)methylideneamino]imidazole-4-carboxamide  (cytosol)

4. 1-(5-phosphoribosyl)-5-[(5-phosphoribosylamino)methylideneamino)imidazole-4-carboxamide isomerase (PRMICI), EC 5.3.1.16
   1-(5-Phosphoribosyl)-5-[(5-phosphoribosylamino)methylideneamino]imidazole-4-carboxamide <=> 5-[(5-phospho-1-deoxyribulos-1-ylamino)methylideneamino]-1-(5-phosphoribosyl)imidazole-4-carboxamide  (cytosol)

5. Imidazole-glycerol-3-phosphate synthase (IG3PS), EC 2.4.2.-
   L-glutamine + 5-[(5-phospho-1-deoxyribulos-1-ylamino)methylideneamino]-1-(5-phosphoribosyl)imidazole-4-carboxamide => 5-Amino-1-(5-Phospho-D-ribosyl)imidazole-4-carboxamide + D-erythro-1-(Imidazol-4-yl)glycerol 3-phosphate + L-glutamate + proton  (cytosol)

6. imidazoleglycerol-phosphate dehydratase (IGPDH), EC 4.2.1.19
   D-erythro-1-(Imidazol-4-yl)glycerol 3-phosphate => Water + 3-(Imidazol-4-yl)-2-oxopropyl phosphate  (cytosol)

7. Histidinol-phosphate aminotransferase (EC 2.6.1.9) (HSTPTr)
   2-Oxoglutarate + L-Histidinol phosphate <=> L-glutamate + 3-(Imidazol-4-yl)-2-oxopropyl phosphate  (cytosol)

8. formimidoylglutamase (FGLU), EC 3.5.3.8
   N-Formimidoyl-L-glutamate + Water + proton => Formamide + L-glutamate  (cytosol)
   Genes: SAG0085_RS112830

9. histidinol-phosphatase (HISTP), EC 3.1.3.15
   Water + L-Histidinol phosphate => L-Histidinol + hydrogenphosphate  (cytosol)

10. histidinol dehydrogenase (HISTD), EC 1.1.1.23
   Water + L-Histidinol + 2 Nicotinamide adenine dinucleotide => 3 proton + L-histidine + 2 Nicotinamide adenine dinucleotide - reduced  (cytosol)

11. Histidine Decarboxylase (HISDC), EC 4.1.1.22, 4.1.1.28
   proton + L-histidine => Carbon dioxide + Histamine  (cytosol)
   Genes: SAG0085_RS121415 or WP_000019267.1

12. Imidazole Acetaldeyde Dehydrogenase (IMACTD), EC 1.2.1.3
   Water + imidazole-4-acetaldehyde + Nicotinamide adenine dinucleotide => 2 proton + imidazol-4-ylacetate + Nicotinamide adenine dinucleotide - reduced  (cytosol)
   Genes: WP_000323650.1

13. N-Formyl-L-aspartate amidohydrolase (NFASPAH)
   Water + N-Formyl-L-aspartate <=> L-aspartate + Formate  (cytosol)
   Genes: SAG0085_RS116990